# Cardiolipin Biosynthesis CL(11:0/15:0/i-18:0/i-22:0) (PW186285)

Organism: Homo sapiens
Category: Metabolic

## Summary
Cardiolipin (CL) is an important component of the inner mitochondrial membrane where it constitutes about 20% of the total lipid composition. It is essential for the optimal function of numerous enzymes that are involved in mitochondrial energy metabolism (Wikipedia). Cardiolipin biosynthesis occurs mainly in the mitochondria, but there also exists an alternative synthesis route for CDP-diacylglycerol that takes place in the endoplasmic reticulum. This second route may supplement this pathway. All membrane-localized enzymes are coloured dark green in the image. First, dihydroxyacetone phosphate (or glycerone phosphate) from glycolysis is used by the cytosolic enzyme glycerol-3-phosphate dehydrogenase [NAD(+)] to synthesize sn-glycerol 3-phosphate. Second, the mitochondrial outer membrane enzyme glycerol-3-phosphate acyltransferase esterifies an acyl-group to the sn-1 position of sn-glycerol 3-phosphate to form 1-acyl-sn-glycerol 3-phosphate (lysophosphatidic acid or LPA). Third, the enzyme 1-acyl-sn-glycerol-3-phosphate acyltransferase converts LPA into phosphatidic acid (PA or 1,2-diacyl-sn-glycerol 3-phosphate) by esterifying an acyl-group to the sn-2 position of the glycerol backbone. PA is then transferred to the inner mitochondrial membrane to continue cardiolipin synthesis. Fourth, magnesium-dependent phosphatidate cytidylyltransferase catalyzes the conversion of PA into CDP-diacylglycerol. Fifth, CDP-diacylglycerol--glycerol-3-phosphate 3-phosphatidyltransferase synthesizes phosphatidylglycerophosphate (PGP). Sixth, phosphatidylglycerophosphatase and protein-tyrosine phosphatase dephosphorylates PGP to form phosphatidylglycerol (PG). Last, cardiolipin synthase catalyzes the synthesis of cardiolipin by transferring a phosphatidyl group from a second CDP-diacylglycerol to PG. It requires a divalent metal cation cofactor.

## Proteins
Glycerol-3-phosphate dehydrogenase [NAD(+)], cytoplasmic (GPD1, P21695); 1-Acyl-sn-glycerol-3-phosphate acyltransferase epsilon (AGPAT5, Q9NUQ2); Phosphatidate cytidylyltransferase 2 (CDS2, O95674); CDP-diacylglycerol--glycerol-3-phosphate 3-phosphatidyltransferase, mitochondrial (PGS1, Q32NB8); Phosphatidylglycerophosphatase and protein-tyrosine phosphatase 1 (PTPMT1, Q8WUK0); Cardiolipin synthase (CRLS1, Q9UJA2); Glycerol-3-phosphate acyltransferase

## Genes in the diagram
GPAM

## Metabolites
CDP-DG(i-18:0/i-22:0); Coenzyme A; Cytidine monophosphate; Cytidine triphosphate; Dihydroxyacetone phosphate; Glycerol 3-phosphate; Hydrogen Ion; NAD; NADH; Pentadecanoyl-CoA; PG(16:0/16:0); Phosphate; Pyrophosphate; Undecanoyl-CoA; Water

## Reactions among these elements
1. Dihydroxyacetone phosphate + NADH => Glycerol 3-phosphate + NAD; catalysed by Glycerol-3-phosphate dehydrogenase [NAD(+)], cytoplasmic (GPD1)

## References
PMID 16678169, PMID 21173190, PMID 22409430, PMID 18238778, PMID 16460752